pentachlorophenol degradation in Ectocarpus
Subsystem of 16bestgem Ectocarpus sp6 SP, a genome-scale metabolic model of Ectocarpus. It holds 4 reactions and 22 genes.

reaction | equation | compartment | EC | gene rule | PMID
RXN-18405 | H+ + 2,3,5,6-tetrachlorohydroquinone + glutathione -> 2,3,5-trichloro-6-(glutathion-S-yl)-hydroquinone + chloride | cytosol | - | (Ecto_sp6_S_contig166_4716_1) or (Ecto_sp6_S_contig3_8879_1) or (Ecto_sp6_S_contig332_10071_1) or (Ecto_sp6_S_contig166_4722_1) or (Ecto_sp6_S_contig52_13739_1) or (Ecto_sp6_S_contig144_3788_1) or (Ecto_sp6_S_contig81_17356_1) or (Ecto_sp6_S_contig102_828_1) or (Ecto_sp6_S_contig16_4533_1) or (Ecto_sp6_S_contig83_17489_1) or (Ecto_sp6_S_contig166_4717_1) or (Ecto_sp6_S_contig27_8150_1) or (Ecto_sp6_S_contig166_4724_1) or (Ecto_sp6_S_contig92_18392_1) or (Ecto_sp6_S_contig166_4726_1) or (Ecto_sp6_S_contig166_4725_1) or (Ecto_sp6_S_contig14_3547_1) or (Ecto_sp6_S_contig39_11071_1) or (Ecto_sp6_S_contig332_10069_1) or (Ecto_sp6_S_contig30_9187_1) or (Ecto_sp6_S_contig14_3546_1) or (Ecto_sp6_S_contig43_12250_1) | -
RXN-18406 | 2,3,5-trichloro-6-(glutathion-S-yl)-hydroquinone + glutathione -> 2,3,6-trichlorohydroquinone + glutathione disulfide + H+ | cytosol | - | (Ecto_sp6_S_contig39_11071_1) or (Ecto_sp6_S_contig43_12250_1) | -
RXN-18407 | 2,3,6-trichlorohydroquinone + glutathione -> 2,6-dichloro-3-(glutathion-S-yl)-hydroquinone + chloride | cytosol | - | (Ecto_sp6_S_contig166_4716_1) or (Ecto_sp6_S_contig3_8879_1) or (Ecto_sp6_S_contig332_10071_1) or (Ecto_sp6_S_contig166_4722_1) or (Ecto_sp6_S_contig52_13739_1) or (Ecto_sp6_S_contig144_3788_1) or (Ecto_sp6_S_contig81_17356_1) or (Ecto_sp6_S_contig102_828_1) or (Ecto_sp6_S_contig16_4533_1) or (Ecto_sp6_S_contig83_17489_1) or (Ecto_sp6_S_contig166_4717_1) or (Ecto_sp6_S_contig27_8150_1) or (Ecto_sp6_S_contig166_4724_1) or (Ecto_sp6_S_contig92_18392_1) or (Ecto_sp6_S_contig166_4726_1) or (Ecto_sp6_S_contig166_4725_1) or (Ecto_sp6_S_contig14_3547_1) or (Ecto_sp6_S_contig39_11071_1) or (Ecto_sp6_S_contig332_10069_1) or (Ecto_sp6_S_contig30_9187_1) or (Ecto_sp6_S_contig14_3546_1) or (Ecto_sp6_S_contig43_12250_1) | -
RXN-18403 | 2,6-dichloro-3-(glutathion-S-yl)-hydroquinone + glutathione -> H+ + 2,6-dichlorohydroquinone + glutathione disulfide | cytosol | - | (Ecto_sp6_S_contig39_11071_1) or (Ecto_sp6_S_contig43_12250_1) | -